Transport, mitochondria in an organism or community that the file does not name
Subsystem of tarmodel_candida (hongzhonglu/AlphaGEM), a genome-scale metabolic model of an organism or community that the file does not name. It holds 4 reactions and 6 genes.
The model file names no subsystems; reactions are grouped by the subsystem or pathway that their identifiers have in BiGG, VMH, KEGG or MetaCyc, so a group may be only a fragment of its pathway.

reaction | equation | compartment | EC | gene rule | PMID
r_1112: AKG transporter, mitochonrial | 2-oxoglutarate [cytosol] + citrate [mitochondrion] <-> 2-oxoglutarate [mitochondrion] + citrate [cytosol] | several | - | Q59NH3 | 20371607
r_1151: fadH2 transport | FADH2 [mitochondrion] -> FADH2 [cytosol] | several | - | Q5AH06 | 8631763
r_1229: NAD transport | NAD [cytosol] -> NAD [mitochondrion] | several | - | Q5AH06 or A0A1D8PT04 or A0A1D8PJV4 or A0A1D8PIH9 or Q5A967 or A0A1D8PIH9 | 16291748, 9169870
r_4621: O-acetyl-L-serine transport | O-acetyl-L-serine [cytosol] <-> O-acetyl-L-serine [mitochondrion] | several | - | - | -

Genes: Q59NH3, Q5AH06, A0A1D8PT04, A0A1D8PJV4, A0A1D8PIH9, Q5A967